553199.9 (emmamglass/PATHGENN): Tyrosine metabolism
Organism: Cutibacterium acnes SK137
11 reactions and 9 genes.
The model file names no subsystems; reactions are grouped by the subsystem or pathway that their identifiers have in BiGG, VMH, KEGG or MetaCyc, so a group may be only a fragment of its pathway.
The model names genes by KEGG entries, such as pac:PPA0806. These are probably homologs, not this organism's own genes.

reaction | equation | compartment | EC | gene rule | PMID
3-Maleylpyruvate cis-trans-isomerase | Maleylpyruvate <=> 3-Fumarylpyruvate | cytosol | 5.2.1.2, 5.2.1.4 | pac:PPA0806 | -
5-Oxopent-3-ene-1,2,5-tricarboxylate carboxy-lyase | 5-Carboxy-2-oxohept-3-enedioate + H+ => 2-Hydroxyhepta-2,4-dienedioate + CO2 | cytosol | 4.1.1.68 | say:TPY_2464 | -
rxn02885 | 2-Oxohept-3-enedioate <=> 2-Hydroxyhepta-2,4-dienedioate | cytosol | 5.3.2.M1, 5.3.3.- | say:TPY_2464 | -
Adrenaline Oxidase | L-Adrenaline + H2O + O2 => H2O2 + Methanamine + 3,4-Dihydroxymandelaldehyde | cytosol | 1.4.3.4 | pak:HMPREF0675_3297 | -
3,4-Dihydroxyphenylglycolaldehyde Reductase | 3,4-Dihydroxymandelaldehyde + NADH + H+ <=> 3,4-Dihydroxyphenylethyleneglycol + NAD | cytosol | 1.1.1.1 | lbi:LEPBI_I3293 or reh:H16_B1699 or pac:PPA0539 or bul:BW21_1944 or wei:EQG49_11970 or msg:MSMEI_6651 | -
Normetanephrine Oxidase | L-Normetanephrine + H2O + O2 => 3-Methoxy-4-hydroxyphenylglycolaldehyde + NH3 + H2O2 | cytosol | 1.4.3.4 | pak:HMPREF0675_3297 | -
4-(2-Aminoethyl)-1,2-benzenediol:oxygen | Dopamine + H2O + O2 => Protocatechuatealdehyde + NH3 + H2O2 | cytosol | 1.4.3.21, 1.4.3.4, 1.4.3.6 | pak:HMPREF0675_3297 | -
Tyramine:oxygen oxidoreductase(deaminating)(flavin-containing) | Tyramine + H2O + O2 => 4-Hydroxyphenylacetaldehyde + NH3 + H2O2 | cytosol | 1.4.3.21, 1.4.3.4, 1.4.3.6 | pak:HMPREF0675_3297 | -
Metanephrine Oxidase | L-Metanephrine + H2O + O2 => H2O2 + Methanamine + 3-Methoxy-4-hydroxyphenylglycolaldehyde | cytosol | 1.4.3.4 | pak:HMPREF0675_3297 | -
3-Methoxytyramine:Oxygen Oxidoreductase (Deaminating) (Copper-Containing) | 3-Methoxytyramine + H2O + O2 => 3-Methoxy-4-hydroxyphenylacetaldehyde + NH3 + H2O2 | cytosol | 1.4.3.4 | pak:HMPREF0675_3297 | -
Noradrenaline Oxidase | Arterenol + H2O + O2 => NH3 + H2O2 + 3,4-Dihydroxymandelaldehyde | cytosol | 1.4.3.4 | pak:HMPREF0675_3297 | -

Genes: lbi:LEPBI_I3293, reh:H16_B1699, pac:PPA0539, bul:BW21_1944, wei:EQG49_11970, msg:MSMEI_6651, pac:PPA0806, say:TPY_2464, pak:HMPREF0675_3297